One subsystem of AGORA2 Pseudomonas fluorescens PfO 1, a genome-scale metabolic model of Pseudomonas fluorescens PfO 1, version 2.01: 23 reactions and 45 genes.
Reactions are grouped by the subsystem they have in other AGORA2 strains.

- L-aspartate + ATP => 4-Phospho-L-aspartate + ADP in the cytoplasm. aspartate kinase, irreversible, encoded by 205922.5.4274.peg.
- L-Aspartate 4-semialdehyde + NADP+ + phosphate <=> 4-Phospho-L-aspartate + H+ + NADPH in the cytoplasm. aspartate-semialdehyde dehydrogenase (EC 1.2.1.11), encoded by 205922.5.1278_2.peg or 205922.5.1929_2.peg. MetaNetX MNXR832.
- Choline sulfate + H2O => Choline + H+ + sulfate in the cytoplasm. Choline sulfate sulfohydrolase (EC 3.1.6.6), encoded by g.353.peg.730. MetaNetX MNXR1156.
- Choline + NAD+ => betaine aldehyde + H+ + NADH in the cytoplasm. choline dehydrogenase (EC 1.1.1.-, 1.1.1.1), encoded by g.353.peg.2418 or g.353.peg.4844 or g.353.peg.551 or g.353.peg.3499 or g.353.peg.176 or g.353.peg.1878 or g.353.peg.5488. Rhea 33054; KEGG R08557; MetaNetX MNXR96697.
- betaine aldehyde + H2O + NAD+ => glycine betaine + 2 H+ + NADH in the cytoplasm. betaine-aldehyde dehydrogenase (EC 1.2.1.8), encoded by g.353.peg.4224. Rhea 15308; KEGG R02565; MetaNetX MNXR96237.
- betaine aldehyde + H2O + NADP+ => glycine betaine + 2 H+ + NADPH in the cytoplasm. betaine-aldehyde dehydrogenase (EC 1.2.1.8), encoded by g.353.peg.4224. Rhea 30070; KEGG R02566; MetaNetX MNXR96238.
- H+ + 3-hydroxypyruvate + NADH <=> D-glycerate + NAD+ in the cytoplasm. glycerate dehydrogenase (EC 1.1.1.29), encoded by g.353.peg.5308 or g.353.peg.3137 or g.353.peg.5308 or g.353.peg.3137 or g.353.peg.5308 or g.353.peg.3137. MetaNetX MNXR2769.
- H+ + 3-hydroxypyruvate + NADPH <=> D-glycerate + NADP+ in the cytoplasm. Glycerate dehydrogenase (NADP) (EC 1.1.1.79, 1.1.1.81), encoded by g.353.peg.5308 or g.353.peg.3137 or g.353.peg.5308 or g.353.peg.3137. MetaNetX MNXR3016.
- L-homoserine + NAD+ <=> L-Aspartate 4-semialdehyde + H+ + NADH in the cytoplasm. homoserine dehydrogenase (NADH) (EC 1.1.1.3), encoded by 205922.5.1045.peg. MetaNetX MNXR3044.
- L-homoserine + NADP+ <=> L-Aspartate 4-semialdehyde + H+ + NADPH in the cytoplasm. homoserine dehydrogenase (NADPH) (EC 1.1.1.3), encoded by 205922.5.1045.peg. MetaNetX MNXR3045.
- ATP + L-homoserine => ADP + H+ + O-phosphonato-L-homoserine(2-) in the cytoplasm. homoserine kinase (EC 2.7.1.39), encoded by 205922.3.peg.1859 or 205922.3.peg.45. Rhea 13988; KEGG R01771; MetaNetX MNXR100737.
- H2O + O-phosphonato-L-homoserine(2-) => phosphate + L-threonine in the cytoplasm. Threonine Synthase (EC 4.2.3.1), encoded by 205922.5.1046.peg or 205922.5.2347.peg. KEGG R01466; MetaNetX MNXR104846.
- L-threonine <=> Acetaldehyde + Glycine in the cytoplasm. Threonine Aldolase (EC 4.1.2.5), encoded by 205922.5.4276.peg or 205922.5.5226.peg. MetaNetX MNXR5055.
- Glycine + H+ + Lipoylprotein => S-Aminomethyldihydrolipoylprotein + CO2 in the cytoplasm. glycine-cleavage complex (EC 1.4.4.2), encoded by g.353.peg.4595 or g.353.peg.4738. MetaNetX MNXR55549.
- S-Aminomethyldihydrolipoylprotein + 5,6,7,8-Tetrahydrofolate => Dihydrolipolprotein + 5,10-Methylenetetrahydrofolate + Ammonium in the cytoplasm. glycine cleavage complex (EC 2.1.2.10), encoded by ((g.353.peg.4906 or g.353.peg.4104) and (g.353.peg.4297 or g.353.peg.4074)) or g.353.peg.726. MetaNetX MNXR82977.
- Dihydrolipolprotein + NAD+ => H+ + Lipoylprotein + NADH in the cytoplasm. glycine-cleavage complex (EC 1.8.1.4), encoded by g.353.peg.4563 or ((g.353.peg.4595 or g.353.peg.4738) and (g.353.peg.4906 or g.353.peg.4104)) or unknown genes and (g.353.peg.4104 or g.353.peg.4906)). MetaNetX MNXR2572.
- L-serine + 5,6,7,8-Tetrahydrofolate <=> Glycine + H2O + 5,10-Methylenetetrahydrofolate in the cytoplasm. Glycine Hydroxymethyltransferase, Reversible (EC 2.1.2.1), encoded by 205922.5.2346.peg or 205922.5.4890.peg or 205922.5.5223.peg. Rhea 15484; KEGG R00945; MetaNetX MNXR100142.
- L-threonine => 2-Oxobutanoate + Ammonium in the cytoplasm. L-Threonine Deaminase (EC 4.3.1.19), encoded by 205922.5.2654_3.peg or 205922.5.5400_3.peg. KEGG R00996; MetaNetX MNXR104714.
- 3-phosphonatooxypyruvate(3-) + L-glutamate => 2-Oxoglutarate + O-Phospho-L-serine in the cytoplasm. Phosphoserine Transaminase (EC 2.6.1.52), encoded by 205922.5.4077_2.peg. Rhea 14332; KEGG R04173; MetaNetX MNXR103225.
- H2O + O-Phospho-L-serine => phosphate + L-serine in the cytoplasm. Phosphoserine Phosphatase (L-Serine) (EC 3.1.3.3), encoded by 205922.5.1710_4.peg or 205922.5.1787_4.peg or 205922.5.3159_10.peg or 205922.5.513_4.peg or 205922.5.5376_4.peg or 205922.5.5398_4.peg. Rhea 21211; KEGG R00582; MetaNetX MNXR103260.
- Hydrogen sulfide + L-serine => L-cysteine + H2O in the cytoplasm. L-Serine hydro-lyase (adding homocysteine), encoded by g.353.peg.1177. MetaNetX MNXR35532.
- H2O + D-O-Phosphoserine => phosphate + D-serine in the cytoplasm. phosphoserine phosphatase (d_Serine) (EC 3.1.3.3), encoded by g.353.peg.3881. MetaNetX MNXR4485.
- H2O + O2 + Sarcosine => formaldehyde + Glycine + Hydrogen peroxide in the cytoplasm. sarcosine oxidase (EC 1.5.3.1), encoded by g.353.peg.3512 and g.353.peg.3744. MetaNetX MNXR4772.

Genes: 205922.5.1278_2.peg, 205922.5.1929_2.peg, 205922.5.4274.peg, g.353.peg.4224, g.353.peg.2418, g.353.peg.4844, g.353.peg.551, g.353.peg.3499, g.353.peg.176, g.353.peg.1878, g.353.peg.5488, g.353.peg.730, g.353.peg.1177, g.353.peg.4595, g.353.peg.4738, g.353.peg.4906, g.353.peg.4104, g.353.peg.4297, g.353.peg.4074, g.353.peg.726, g.353.peg.4563, 205922.5.2346.peg, 205922.5.4890.peg, 205922.5.5223.peg, g.353.peg.5308, g.353.peg.3137, 205922.5.1045.peg, 205922.3.peg.1859, 205922.3.peg.45, 205922.5.4077_2.peg, g.353.peg.3881, 205922.5.1710_4.peg, 205922.5.1787_4.peg, 205922.5.3159_10.peg, 205922.5.513_4.peg, 205922.5.5376_4.peg, 205922.5.5398_4.peg, g.353.peg.3512, g.353.peg.3744, 205922.5.4276.peg, 205922.5.5226.peg, 205922.5.2654_3.peg, 205922.5.5400_3.peg, 205922.5.1046.peg, 205922.5.2347.peg

Subsystem: Glycine, serine, alanine, and threonine metabolism